Aminosugar metabolism in Staphylococcus aureus D30
Subsystem of AGORA2 Staphylococcus aureus D30, a genome-scale metabolic model of Staphylococcus aureus D30, version 2.01. It holds 13 reactions and 16 genes.

reaction | equation | compartment | EC | gene rule | PMID
ACNML: N-Acetylneuraminate lyase | N-acetylneuraminate => N-acetyl-D-mannosamine + Pyruvate | cytosol | 4.1.3.3 | SAD30_RS09550 | -
AMANK: N-Acetyl-D-Mannosamine Kinase | N-acetyl-D-mannosamine + ATP => N-acetyl-D-mannosamine 6-phosphate(2-) + ADP + proton | cytosol | 2.7.1.60 | SAD30_RS09545 | -
AMANAPEr: N-acetylmannosamine 6-phosphate epimerase | N-acetyl-D-mannosamine 6-phosphate(2-) <=> N-acetyl-D-glucosamine 6-phosphate(2-) | cytosol | 5.1.3.9 | SAD30_RS09535 | -
AGDC: N-Acetylglucosamine-6-Phosphate Deacetylase | N-acetyl-D-glucosamine 6-phosphate(2-) + Water => Acetate + D-Glucosamine 6-phosphate | cytosol | 3.5.1.25 | SAD30_RS06870 | -
G6PDA: Glucosamine-6-Phosphate Deaminase | D-Glucosamine 6-phosphate + Water => D-Fructose 6-phosphate + Ammonium | cytosol | 3.5.99.6 | SAD30_RS12955 | -
GF6PTA: Glutamine-Fructose-6-Phosphate Transaminase | D-Fructose 6-phosphate + L-glutamine => D-Glucosamine 6-phosphate + L-glutamate | cytosol | 2.6.1.16 | 455227.3.2189.peg | -
UAG2EMA: UDP-N-acetyl-D-glucosamine 2-epimerase (Hydrolysis) | Water + UDP-N-acetyl-alpha-D-glucosamine(2-) <=> N-acetyl-D-mannosamine + proton + UDP | cytosol | 3.2.1.183, 5.1.3.14, 5.1.3.7 | SAD30_RS11010 or SAD30_RS06300 or SAD30_RS06255 | -
UAGDP: UDP-N-Acetylglucosamine Diphosphorylase | N-Acetyl-D-glucosamine 1-phosphate + proton + UTP => Diphosphate + UDP-N-acetyl-alpha-D-glucosamine(2-) | cytosol | 2.7.7.23 | 455227.3.2086_5_4.peg | -
UAG2E: UDP-N-acetylglucosamine 2-epimerase | UDP-N-acetyl-alpha-D-glucosamine(2-) <=> UDP-N-acetyl-D-mannosamine | cytosol | 5.1.3.14 | SAD30_RS11010 or SAD30_RS06255 or SAD30_RS06300 | -
UACMAMAT: beta-1,4-N-acetylmannosaminyltransferase | UDP-N-acetyl-D-mannosamine + Undecaprenyl diphospho N-acetyl-glucosamine <=> N-Acetyl-beta-D-mannosaminyl-1,4-N-acetyl-D- glucosaminyldiphosphoundecaprenol + proton + UDP | cytosol | 2.4.1.187 | SAD30_RS02660 | -
UACMAMO: UDP-N-acetyl-D-mannosamine oxidoreductase | Water + 2 Nicotinamide adenine dinucleotide + UDP-N-acetyl-D-mannosamine => 3 proton + 2 Nicotinamide adenine dinucleotide - reduced + UDP-N-acetyl-D-mannosaminouronate | cytosol | 1.1.1.336 | SAD30_RS06295 | -
UAG4E: UDP-N-Acetylglucosamine 4-Epimerase | UDP-N-acetyl-alpha-D-glucosamine(2-) <=> UDP-N-acetyl-D-galactosamine(2-) | cytosol | 5.1.3.7 | SAD30_RS06290 or SAD30_RS13425 | -
UAGCVT_r: UDP-N-acetylglucosamine 1-carboxyvinyltransferase (EC 2.5.1.7) | Phosphoenolpyruvate + UDP-N-acetyl-alpha-D-glucosamine(2-) <=> hydrogenphosphate + UDP-N-acetyl-3-O-(1-carboxyvinyl)-D-glucosamine | cytosol | 2.5.1.7 | SAD30_RS11070 or SAD30_RS10945 | -

Genes: SAD30_RS09550, SAD30_RS06870, SAD30_RS09535, SAD30_RS09545, SAD30_RS12955, 455227.3.2189.peg, SAD30_RS02660, SAD30_RS06295, SAD30_RS11010, SAD30_RS06255, SAD30_RS06300, SAD30_RS06290, SAD30_RS13425, SAD30_RS11070, SAD30_RS10945, 455227.3.2086_5_4.peg